487.517 (emmamglass/PATHGENN): Xylene degradation
Organism: Neisseria meningitidis
5 reactions and 2 genes.
The model file names no subsystems; reactions are grouped by the subsystem or pathway that their identifiers have in BiGG, VMH, KEGG or MetaCyc, so a group may be only a fragment of its pathway.
The model names genes by KEGG entries, such as nme:NMB1474. These are probably homologs, not this organism's own genes.

1. 2-Hydroxy-5-Methyl-Cis,Cis-Muconate 2-Oxo-5-Methyl-Cis-Muconate Isomerase (rxn03690_c), EC 5.3.2.-
   2-Hydroxy-5-methyl-cis,cis-muconate <-> 2-Oxo-5-methyl-cis-muconate  (cytosol)
   Genes: nme:NMB1474

2. rxn03603 (rxn03603_c), EC 1.14.12.-
   Toluate + NADPH + O2 + H+ -> 4-Methylcyclohexa-3,5-diene-1,2-cis-diol-1-carboxylic acid + NADP  (cytosol)
   Genes: bcen:DM39_5093

3. rxn03728 (rxn03728_c), EC 1.14.12.-
   o-Toluate + NADH + O2 + H+ -> 1,2-Dihydroxy-6-methylcyclohexa-3,5-dienecarboxylate + NAD  (cytosol)
   Genes: bcen:DM39_5093

4. benzoate 1,2-dioxygenase (rxn03602_c), EC 1.14.12.-
   NADH + O2 + H+ + Toluate -> 4-Methylcyclohexa-3,5-diene-1,2-cis-diol-1-carboxylic acid + NAD  (cytosol)
   Genes: bcen:DM39_5093

5. benzoate 1,2-dioxygenase (rxn03936_c), EC 1.14.12.-
   m-toluate + NADH + O2 + H+ -> 1,2-Dihydroxy-3-methylcyclohexa-3,5-dienecarboxylate + NAD  (cytosol)
   Genes: bcen:DM39_5093

Genes: nme:NMB1474, bcen:DM39_5093